A KEGG organism pathway
Organism: Salmonella bongori serovar 48:z41:-- (Prokaryotes > Bacteria > Enterobacteria > Salmonella)
Projected from a reference pathway through KEGG orthologs, so not all of it need apply to this organism.

Reaction sequence 1
1) Malonyl-[acyl-carrier protein] => Malonyl-[acp] methyl ester. S-Adenosyl-L-methionine + Malonyl-[acyl-carrier protein] <=> S-Adenosyl-L-homocysteine + Malonyl-[acp] methyl ester (R09543, EC 2.1.1.197). Catalysed by malonyl-CoA O-methyltransferase: N643_03465.
2) Malonyl-[acp] methyl ester => 3-Ketoglutaryl-[acp] methyl ester. Malonyl-[acp] methyl ester + Malonyl-[acyl-carrier protein] <=> 3-Ketoglutaryl-[acp] methyl ester + CO2 + Acyl-carrier protein (R10115, EC 2.3.1.179, 2.3.1.41). Catalysed by 3-oxoacyl-[acyl-carrier-protein] synthase I: N643_10555; 3-oxoacyl-[acyl-carrier-protein] synthase II: N643_04920.
3) 3-Ketoglutaryl-[acp] methyl ester => 3-Hydroxyglutaryl-[acp] methyl ester. 3-Ketoglutaryl-[acp] methyl ester + NADPH + H+ <=> 3-Hydroxyglutaryl-[acp] methyl ester + NADP+ (R10116, EC 1.1.1.100). Catalysed by 3-oxoacyl-[acyl-carrier protein] reductase: fabG (N643_04910).
4) 3-Hydroxyglutaryl-[acp] methyl ester => Enoylglutaryl-[acp] methyl ester. 3-Hydroxyglutaryl-[acp] methyl ester <=> Enoylglutaryl-[acp] methyl ester + H2O (R10117, EC 4.2.1.59). Catalysed by 3-hydroxyacyl-[acyl-carrier-protein] dehydratase: N643_01060.
5) Enoylglutaryl-[acp] methyl ester => Glutaryl-[acp] methyl ester. Enoylglutaryl-[acp] methyl ester + NADPH + H+ <=> Glutaryl-[acp] methyl ester + NADP+ (R10118, EC 1.3.1.10). Catalysed by enoyl-[acyl-carrier protein] reductase I: N643_07510.
6) Glutaryl-[acp] methyl ester => 3-Ketopimeloyl-[acp] methyl ester. Glutaryl-[acp] methyl ester + Malonyl-[acyl-carrier protein] <=> 3-Ketopimeloyl-[acp] methyl ester + CO2 + Acyl-carrier protein (R10119, EC 2.3.1.179, 2.3.1.41). Catalysed by 3-oxoacyl-[acyl-carrier-protein] synthase I: N643_10555; 3-oxoacyl-[acyl-carrier-protein] synthase II: N643_04920.
7) 3-Ketopimeloyl-[acp] methyl ester => 3-Hydroxypimeloyl-[acp] methyl ester. 3-Ketopimeloyl-[acp] methyl ester + NADPH + H+ <=> 3-Hydroxypimeloyl-[acp] methyl ester + NADP+ (R10120, EC 1.1.1.100). Catalysed by 3-oxoacyl-[acyl-carrier protein] reductase: fabG.
8) 3-Hydroxypimeloyl-[acp] methyl ester => Enoylpimeloyl-[acp] methyl ester. 3-Hydroxypimeloyl-[acp] methyl ester <=> Enoylpimeloyl-[acp] methyl ester + H2O (R10121, EC 4.2.1.59). Catalysed by 3-hydroxyacyl-[acyl-carrier-protein] dehydratase: N643_01060.
9) Enoylpimeloyl-[acp] methyl ester => Pimeloyl-[acyl-carrier protein] methyl ester. Enoylpimeloyl-[acp] methyl ester + NADPH + H+ <=> Pimeloyl-[acyl-carrier protein] methyl ester + NADP+ (R10122, EC 1.3.1.10). Catalysed by enoyl-[acyl-carrier protein] reductase I: N643_07510.
10) Pimeloyl-[acyl-carrier protein] methyl ester => Pimeloyl-[acyl-carrier protein]. Pimeloyl-[acyl-carrier protein] methyl ester + H2O <=> Pimeloyl-[acyl-carrier protein] + Methanol (R09725, EC 3.1.1.85). Catalysed by pimeloyl-[acyl-carrier protein] methyl ester esterase: N643_15460.

Reaction sequence 2
1) Pimeloyl-[acyl-carrier protein] => 8-Amino-7-oxononanoate. Pimeloyl-[acyl-carrier protein] + L-Alanine <=> 8-Amino-7-oxononanoate + Acyl-carrier protein + CO2 (R10124, EC 2.3.1.47). Catalysed by 8-amino-7-oxononanoate synthase: N643_03460.
2) New starting compound: Pimeloyl-CoA => 8-Amino-7-oxononanoate. Pimeloyl-CoA + L-Alanine <=> 8-Amino-7-oxononanoate + CoA + CO2 (R03210, EC 2.3.1.47). Catalysed by 8-amino-7-oxononanoate synthase: N643_03460.
3) 8-Amino-7-oxononanoate => 7,8-Diaminononanoate. S-Adenosyl-L-methionine + 8-Amino-7-oxononanoate <=> S-Adenosyl-4-methylthio-2-oxobutanoate + 7,8-Diaminononanoate (R03231, EC 2.6.1.62). Catalysed by adenosylmethionine---8-amino-7-oxononanoate aminotransferase: N643_03450.
4) 7,8-Diaminononanoate => Dethiobiotin. ATP + 7,8-Diaminononanoate + CO2 <=> ADP + Orthophosphate + Dethiobiotin (R03182, EC 6.3.3.3). Catalysed by dethiobiotin synthetase: N643_06295, bioD (N643_03470).
5) Dethiobiotin => Biotin. Dethiobiotin + Sulfur donor + 2 S-Adenosyl-L-methionine + 2 e- + 2 H+ <=> Biotin + 2 L-Methionine + 2 5'-Deoxyadenosine (R01078, EC 2.8.1.6). Catalysed by biotin synthase: N643_03455.

Further reactions
- 8-Amino-7-(carboxyamino)nonanoate => Dethiobiotin. 8-Amino-7-(carboxyamino)nonanoate + ATP <=> Dethiobiotin + ADP + Orthophosphate (R12934, EC 6.3.3.3). Catalysed by dethiobiotin synthetase: N643_06295, bioD.
- Biotin => Biotinyl-5'-AMP. ATP + Biotin <=> Diphosphate + Biotinyl-5'-AMP (R01074, EC 6.3.4.15). Catalysed by BirA family transcriptional regulator, biotin operon repressor / biotin---[acetyl-CoA-carboxylase] ligase: N643_18240.
- Biotinyl-5'-AMP => Holo-[carboxylase]. Biotinyl-5'-AMP + Apo-[carboxylase] <=> AMP + Holo-[carboxylase] (R05145, EC 6.3.4.15). Catalysed by BirA family transcriptional regulator, biotin operon repressor / biotin---[acetyl-CoA-carboxylase] ligase: N643_18240.
- Biotin sulfoxide => Biotin. Biotin sulfoxide + NADPH + H+ <=> Biotin + NADP+ + H2O (R10127, EC 1.-.-.-). Catalysed by biotin/methionine sulfoxide reductase: bisC (N643_16105).

This pathway is Biotin metabolism - Salmonella bongori serovar 48:z41:--.
KEGG pathway sbv00780
Class: Metabolism > Metabolism of cofactors and vitamins

Biotin (vitamin H or vitamin B7) is the essential cofactor of biotin-dependent carboxylases, such as pyruvate carboxylase and acetyl-CoA carboxylase. Mammals cannot synthesize biotin, while in bacteria, fungi, and plants it is synthesized from pimelate thioester through different pathways. In E. coli and many organisms, pimelate thioester is derived from malonyl-ACP. The pathway starts with the methylation to malonyl-ACP methyl ester, followed by the fatty acid chain elongation cycle to form pimeloyl-ACP methyl ester, which is then demethylated to form pimeloyl-ACP. Pimeloyl-ACP is converted to biotin through the final four steps in the biotin bicyclic ring assembly, which are conserved among biotin-producing organisms. In B. subtilis, biotin is derived from pimeloyl-ACP formed by oxidative cleavage of long-chain acyl-ACPs. Some bacteria synthesize biotin from pimeloyl-CoA derived from pimelate. Biotin is covalently attached to biotin-dependent carboxylase by biotin protein ligase, also known as holocarboxylase synthase in mammals, to form an active holocarboxylase. After degradation of the biotinylated carboxylase into biocytin, it is further degraded by biotinidase to release free biotin, which is recycled in holocarboxylase synthesis. Biotin is catabolized by beta-oxidation of the valeric acid side chain or oxidation of sulfur in the heterocyclic ring.

Modules complete in this genome
- Biotin biosynthesis, pimeloyl-ACP/CoA => biotin (M00123)
- Pimeloyl-ACP biosynthesis, BioC-BioH pathway, malonyl-ACP => pimeloyl-ACP (M00572)
